beta-Alanine metabolism in Bacillus anthracis (strain CDC 684 / NRRL 3495)
Subsystem of Path2Models BMID000000141560, a genome-scale metabolic model of Bacillus anthracis (strain CDC 684 / NRRL 3495). It holds 9 reactions and 10 genes.
The model assigns no subsystems; reactions are grouped by the KEGG pathway of their KEGG reaction, so a group may be only a fragment of its pathway. Arrows are two-way because the pipeline did not curate directions.

1. 4-aminobutanal:NAD+ 1-oxidoreductase (MNXR337_i), EC 1.2.1.-, 1.2.1.19, 1.2.1.3
   H2O + 4-ammoniobutanal + NAD(+) <=> 2 H(+) + NADH(2-) + 4-aminobutanoate  (intracellular)
   Genes: BAMEG_1021 or BAMEG_1765 or BAMEG_3300
   KEGG R02549

2. 3-Oxopropanoate:NAD+ oxidoreductase (decarboxylating, CoA-acetylating) (MNXR3607_i), EC 1.2.1.-, 1.2.1.18, 1.2.1.27
   CoA + 3-oxopropanoate + NAD(+) <=> NADH(2-) + CO(2) + acetyl-CoA(4-)  (intracellular)
   Genes: BAMEG_2089 or BAMEG_2246
   KEGG R00705

3. 3-Oxopropanoate:NADP+ oxidoreductase (decarboxylating, CoA-acetylating) (MNXR5704_i), EC 1.2.1.-, 1.2.1.18
   CO(2) + acetyl-CoA(4-) + NADPH <=> CoA + 3-oxopropanoate + NADP(+)  (intracellular)
   Genes: BAMEG_2089 or BAMEG_2246
   KEGG R00706

4. beta-alanine:2-oxoglutarate aminotransferase (MNXR32735_i), EC 2.6.1.19, 2.6.1.55
   3-oxopropanoate + L-glutamate <=> beta-alanine zwitterion + 2-oxoglutarate  (intracellular)
   Genes: BAMEG_0384
   KEGG R00908

5. (R)-Pantoate:beta-alanine ligase (AMP-forming) (MNXR4088_i), EC 6.3.2.1
   H(+) + diphosphate(3-) + AMP + (R)-pantothenate <=> beta-alanine zwitterion + ATP + (R)-pantoate  (intracellular)
   Genes: BAMEG_3032
   KEGG R02473

6. L-aspartate 1-carboxy-lyase (beta-alanine-forming) (MNXR855_i), EC 4.1.1.11, 4.1.1.15
   H(+) + L-aspartate(1-) <=> CO(2) + beta-alanine zwitterion  (intracellular)
   Genes: BAMEG_3031
   KEGG R00489

7. 3-aminopropanal:NAD+ oxidoreductase (MNXR938_i), EC 1.2.1.-, 1.2.1.19, 1.2.1.3, 1.2.1.5, 1.2.1.8
   H2O + 3-ammoniopropanal + NAD(+) <=> 2 H(+) + NADH(2-) + beta-alanine zwitterion  (intracellular)
   Genes: BAMEG_1021 or BAMEG_1765 or BAMEG_3300
   KEGG R00904

8. L-Alanine:3-oxopropanoate aminotransferase (MNXR738_i), EC 2.6.1.18
   3-oxopropanoate + L-alanine zwitterion <=> beta-alanine zwitterion + pyruvate  (intracellular)
   Genes: BAMEG_0384
   KEGG R00907

9. S-adenosylmethioninamine:spermidine 3-aminopropyltransferase (MNXR4895_i), EC 2.5.1.16, 2.5.1.22
   H(+) + 5'-S-methyl-5'-thioadenosine + spermine(4+) <=> spermidine(3+) + S-adenosylmethioninaminium  (intracellular)
   Genes: BAMEG_5495 or BAMEG_5662
   KEGG R02869